A KEGG organism pathway
Organism: Spermophilus citellus (European ground squirrel)
Genes are placed on KEGG's reference pathway by orthology. The organism may not use every step.
Only part of this genome's gene assignments is listed here.

## Reaction sequence 1 (genes listed for only part of it)
(1) Oxaloacetate + Acetyl-CoA => Citrate. Reaction R00351.
(2) Citrate => Isocitrate. Citrate <=> cis-Aconitate + H2O (R01325, EC 4.2.1.3). Catalysed by aconitate hydratase: ACO1 (308640864), ACO2 (308658049), LOC308658784 (308658784). Then: Isocitrate <=> cis-Aconitate + H2O (R01900, EC 4.2.1.3). Catalysed by aconitate hydratase: ACO1, ACO2, LOC308658784. Alternatively: Citrate <=> Isocitrate (R01324, EC 4.2.1.3). Catalysed by aconitate hydratase: ACO1, ACO2, LOC308658784.
(3) Isocitrate => 2-Oxoglutarate. Isocitrate + NAD+ <=> 2-Oxoglutarate + CO2 + NADH + H+ (R00709, EC 1.1.1.41). Catalysed by isocitrate dehydrogenase (NAD+): IDH3G (308639616), IDH3B (308647547), IDH3A (308648414), LOC308657905 (308657905).

## Reaction sequence 2 (genes listed for only part of it)
(1) L-Glutamate => L-Glutamyl 5-phosphate. ATP + L-Glutamate <=> ADP + L-Glutamyl 5-phosphate (R00239, EC 2.7.2.11). Catalysed by delta-1-pyrroline-5-carboxylate synthetase: ALDH18A1 (308634225).
(2) L-Glutamyl 5-phosphate => L-Glutamate 5-semialdehyde. L-Glutamate 5-semialdehyde + Orthophosphate + NADP+ <=> L-Glutamyl 5-phosphate + NADPH + H+ (R03313, EC 1.2.1.41). Catalysed by delta-1-pyrroline-5-carboxylate synthetase: ALDH18A1.
(3) L-Glutamate 5-semialdehyde => (S)-1-Pyrroline-5-carboxylate. L-Glutamate 5-semialdehyde <=> (S)-1-Pyrroline-5-carboxylate + H2O (R03314). Non-enzymatic.
(4) (S)-1-Pyrroline-5-carboxylate => L-Proline. Reaction R01251.

## Further reactions
L-Glutamate => N-Acetyl-L-glutamate. Acetyl-CoA + L-Glutamate <=> CoA + N-Acetyl-L-glutamate (R00259, EC 2.3.1.1). Catalysed by N-acetylglutamate synthase: NAGS (308636482).
L-Citrulline + L-Aspartate => N-(L-Arginino)succinate. ATP + L-Citrulline + L-Aspartate <=> AMP + Diphosphate + N-(L-Arginino)succinate (R01954, EC 6.3.4.5). Catalysed by argininosuccinate synthase: ASS1 (308642638).
Glycerone phosphate <=> D-Glyceraldehyde 3-phosphate. D-Glyceraldehyde 3-phosphate <=> Glycerone phosphate (R01015, EC 5.3.1.1). Catalysed by triosephosphate isomerase (TIM): LOC308655269 (308655269), TPI1 (308657598).
3-Phospho-D-glycerate <=> 2-Phospho-D-glycerate. 2-Phospho-D-glycerate <=> 3-Phospho-D-glycerate (R01518, EC 5.4.2.11). Catalysed by 2,3-bisphosphoglycerate-dependent phosphoglycerate mutase: PGAM1 (308633953), PGAM2 (308644423).
Phosphoenolpyruvate => Pyruvate. ATP + Pyruvate <=> ADP + Phosphoenolpyruvate (R00200, EC 2.7.1.40). Catalysed by pyruvate kinase: PKM (308647709); pyruvate kinase isozymes R/L: PKLR (308656926).
L-Methionine => S-Adenosyl-L-methionine. Orthophosphate + Diphosphate + S-Adenosyl-L-methionine <=> ATP + L-Methionine + H2O (R00177, EC 2.5.1.6). Catalysed by S-adenosylmethionine synthetase: MAT2A (308632845), MAT1A (308634757), LOC308640235 (308640235), LOC308646027 (308646027), LOC308649163 (308649163), LOC308649368 (308649368), MAT2B (308657312).
D-Fructose 6-phosphate <=> D-Fructose 1,6-bisphosphate. ATP + D-Fructose 6-phosphate <=> ADP + D-Fructose 1,6-bisphosphate (R00756, EC 2.7.1.11). Catalysed by 6-phosphofructokinase 1: PFKP (308651413), PFKL (308653026), PFKM (308657864).
D-Fructose 1,6-bisphosphate <=> D-Glyceraldehyde 3-phosphate. D-Fructose 1,6-bisphosphate <=> Glycerone phosphate + D-Glyceraldehyde 3-phosphate (R01068, EC 4.1.2.13). Catalysed by fructose-bisphosphate aldolase, class I: ALDOB (308634129), ALDOC (308636930), ALDOA (308650978).
O-Phospho-L-serine => L-Serine. O-Phospho-L-serine + H2O <=> L-Serine + Orthophosphate (R00582, EC 3.1.3.3). Catalysed by phosphoserine phosphatase: LOC308649660 (308649660).
Phenylpyruvate => L-Phenylalanine. L-Phenylalanine + 2-Oxoglutarate <=> Phenylpyruvate + L-Glutamate (R00694, EC 2.6.1.1). Catalysed by aspartate aminotransferase, mitochondrial: GOT2 (308637758), LOC308648768 (308648768).
3-(4-Hydroxyphenyl)pyruvate => L-Tyrosine. L-Tyrosine + 2-Oxoglutarate <=> 3-(4-Hydroxyphenyl)pyruvate + L-Glutamate (R00734, EC 2.6.1.1). Catalysed by aspartate aminotransferase, mitochondrial: GOT2, LOC308648768.
L-Serine + L-Homocysteine => L-Cystathionine. L-Serine + L-Homocysteine <=> L-Cystathionine + H2O (R01290, EC 4.2.1.22). Catalysed by cystathionine beta-synthase: CBS (308652666).
Pyruvate => Oxaloacetate. ATP + Pyruvate + HCO3- <=> ADP + Orthophosphate + Oxaloacetate (R00344, EC 6.4.1.1). Catalysed by pyruvate carboxylase: PC (308642203).
L-Aspartate <=> Oxaloacetate. L-Aspartate + 2-Oxoglutarate <=> Oxaloacetate + L-Glutamate (R00355, EC 2.6.1.1). Catalysed by aspartate aminotransferase, mitochondrial: GOT2, LOC308648768.
L-Threonine <=> Glycine. L-Threonine <=> Glycine + Acetaldehyde (R00751, EC 4.1.2.48). Catalysed by threonine aldolase: LOC308636298 (308636298).

The pathway described above: Biosynthesis of amino acids - Spermophilus citellus (European ground squirrel)
KEGG pathway scil01230
Class: Pathway map

This map presents a modular architecture of the biosynthesis pathways of twenty amino acids, which may be viewed as consisting of the core part and its extensions. The core part is the KEGG module for conversion of three-carbon compounds from glyceraldehyde-3P to pyruvate, together with the pathways around serine and glycine. This KEGG module is the most conserved one in the KEGG MODULE database and is found in almost all the completely sequenced genomes. The extensions are the pathways containing the reaction modules RM001, RM033, RM032, and RM002 for biosynthesis of branched-chain amino acids (left) and basic amino acids (bottom), and the pathways for biosynthesis of histidine and aromatic amino acids (top right). It is interesting to note that the so-called essential amino acids that cannot be synthesized in human and other organisms generally appear in these extensions. Furthermore, the bottom extension of basic amino acids appears to be most divergent containing multiple pathways for lysine biosynthesis and multiple gene sets for arginine biosynthesis.
